One subsystem of SRR9206455.asm1 (Gibbons-Lab/2021_microbiome_course_data), a genome-scale metabolic model of an organism or community that the file does not name: 16 reactions and 15 genes.
The model file names no subsystems; reactions are grouped by the subsystem or pathway that their identifiers have in BiGG, VMH, KEGG or MetaCyc, so a group may be only a fragment of its pathway.

1. Alkaline phosphatase  Dihydroneopterin, EC 3.1.3.1
   2-Amino-4-hydroxy-6-(erythro-1,2,3-trihydroxypropyl)dihydropteridine triphosphate + 3 H2O -> Dihydroneopterin + 2 H+ + 3 Phosphate  (cytosol)
   Genes: k141_62_106 or k141_7_8

2. Folate reductase, EC 1.5.1.3
   Folate + NADPH + H+ -> 7,8-Dihydrofolate + NADP+  (cytosol)
   Genes: k141_50_121

3. Formimidoyltransferase cyclodeaminase reversible, EC 4.3.1.4
   5-Formiminotetrahydrofolate + 2 H+ -> 5,10-Methenyltetrahydrofolate + Ammonium  (cytosol)
   Genes: k141_47_13

4. Methenyltetrahydrofolate cyclohydrolase, EC 1.5.1.15, 3.5.4.9
   H2O + 5,10-Methenyltetrahydrofolate <-> 10-Formyltetrahydrofolate + H+  (cytosol)
   Genes: k141_20_13

5. Methenyltetrahydrofolate cyclohydrolase, EC 1.5.1.15, 3.5.4.9
   H2O + 5,10-Methenyltetrahydrofolate -> 10-Formyltetrahydrofolate + H+  (cytosol)
   Genes: k141_20_13

6. Methylenetetrahydrofolate dehydrogenase (NADP), EC 1.5.1.5
   5,10-Methylenetetrahydrofolate + NADP+ <-> 5,10-Methenyltetrahydrofolate + NADPH  (cytosol)
   Genes: k141_20_13

7. Tetrahydrofolate aminomethyltransferase, EC 2.1.2.10
   H2O + 5,10-Methenyltetrahydrofolate -> 5-Formyltetrahydrofolate + H+  (cytosol)
   Genes: k141_47_58

8. Aminomethyltransferase, EC 2.1.2.10
   5-Formyltetrahydrofolate + H+ -> H2O + 5,10-Methenyltetrahydrofolate  (cytosol)
   Genes: k141_50_196

9. 5-Formyltetrahydrofolate, EC 2.1.2.5
   5-Formyltetrahydrofolate + L-Glutamate -> N-Formyl-L-glutamate + 5,6,7,8-Tetrahydrofolate  (cytosol)
   Genes: k141_47_13

10. Formate-tetrahydrofolate ligase, EC 6.3.4.3
   ATP + Formate + 5,6,7,8-Tetrahydrofolate -> 10-Formyltetrahydrofolate + ADP + Phosphate  (cytosol)
   Genes: k141_20_13

11. Glycine Cleavage System, EC 1.4.4.2, 1.8.1.4, 2.1.2.10
   Glycine + NAD+ + 5,6,7,8-Tetrahydrofolate -> CO2 + 5,10-Methylenetetrahydrofolate + NADH + Ammonium  (cytosol)
   Genes: k141_14_225 or (k141_14_286 and k141_50_196 and k141_58_54) or (k141_14_225 and k141_14_286 and k141_50_196 and k141_58_54)

12. Methylenetetrahydrofolate dehydrogenase  NAD, EC 1.5.1.15
   5,10-Methylenetetrahydrofolate + NAD+ -> 5,10-Methenyltetrahydrofolate + NADH  (cytosol)
   Genes: k141_20_13

13. 5 10 methylenetetrahydrofolatereductase  NADPH, EC 1.5.1.20
   2 H+ + 5,10-Methylenetetrahydrofolate + NADPH -> 5-Methyltetrahydrofolate + NADP+  (cytosol)
   Genes: k141_33_76 or k141_33_77

14. Glycolaldehyde dehydrogenase, EC 1.2.1.21
   Glycolaldehyde + H2O + NAD+ -> Glycolate + 2 H+ + NADH  (cytosol)

15. 2-amino-4-hydroxy-6-hydroxymethyldihydropteridine diphosphokinase
   2 Amino 4 hydroxy 6 hydroxymethyl 7 8 dihydropteridine + ATP -> 2 Amino 4 hydroxy 6 hydroxymethyl 7 8 dihydropteridine diphosphate + AMP + H+  (cytosol)
   Genes: k141_46_101 or k141_46_29

16. Dihydropteroate synthase, EC 2.5.1.15
   2 Amino 4 hydroxy 6 hydroxymethyl 7 8 dihydropteridine diphosphate + 4-Aminobenzoate -> Dihydropteroate + Diphosphate  (cytosol)
   Genes: k141_36_204

Genes: k141_62_106, k141_7_8, k141_36_204, k141_50_121, k141_50_196, k141_47_13, k141_20_13, k141_14_225, k141_14_286, k141_58_54, k141_46_101, k141_46_29, k141_33_76, k141_33_77, k141_47_58

Subsystem: Folate Metabolism